One subsystem of lane122s000603_bin.1.o (franciscozorrilla/soil_auxo), a genome-scale metabolic model of an organism or community that the file does not name: 5 reactions and 3 genes.
The model file names no subsystems; reactions are grouped by the subsystem or pathway that their identifiers have in BiGG, VMH, KEGG or MetaCyc, so a group may be only a fragment of its pathway.

1. ALAS
   Glycine + H+ + Succinyl-CoA <=> 5-Amino-4-oxopentanoate + CO2 + CoA  (cytosol)

2. CHOLD3
   Choline + NADP+ => Betaine aldehyde + H+ + NADPH  (cytosol)

3. Betaine-aldehyde dehydrogenase, EC 1.2.1.8
   Betaine aldehyde + H2O + NAD+ => Glycine betaine + 2 H+ + NADH  (cytosol)
   Genes: k141_68321_flag_1_multi_3_0000_len_8521_4

4. Glycine-cleavage complex, EC 1.4.4.2
   Glycine + H+ + Lipoylprotein S2X => S Aminomethyldihydrolipoylprotein CH6NS2X + CO2  (cytosol)
   Genes: k141_259114_flag_1_multi_3_0000_len_6837_4 or (k141_259114_flag_1_multi_3_0000_len_6837_4 and k141_259114_flag_1_multi_3_0000_len_6837_5)

5. L-cysteine, EC 4.2.1.22, 4.4.1.1
   Hydrogen sulfide + L-Serine <=> L-Cysteine + H2O  (cytosol)

Subsystem: Glycine, serine and threonine metabolism